Path2Models BMID000000141178: Tyrosine metabolism
Organism: Lactobacillus acidophilus (strain ATCC 700396 / NCK56 / N2 / NCFM)
6 reactions and 7 genes.
The model assigns no subsystems; reactions are grouped by the KEGG pathway of their KEGG reaction, so a group may be only a fragment of its pathway. Arrows are two-way because the pipeline did not curate directions.

reaction | equation | compartment | EC | gene rule | PMID
Succinate-semialdehyde:NADP+ oxidoreductase | 2 H(+) + succinate(2-) + NADPH <-> 4-oxobutanoate + H2O + NADP(+) | intracellular | 1.2.1.16, 1.2.1.79 | LBA1632 | -
Succinate-semialdehyde:NAD+ oxidoreductase | 2 H(+) + NADH(2-) + succinate(2-) <-> 4-oxobutanoate + H2O + NAD(+) | intracellular | 1.2.1.16, 1.2.1.24 | LBA1632 | -
3,4-dihydroxyphenylethyleneglycol:NAD+ oxidoreductase | 3,4-dihydroxyphenylethyleneglycol + NAD(+) <-> H(+) + NADH(2-) + 3,4-dihydroxymandelaldehyde | intracellular | 1.1.1.1 | LBA0461 or LBA1114 or MetaCyc_GJO8_1822_MONOMER or MetaCyc_GJO8_1823_MONOMER | -
4-Hydroxyphenylethanol:NAD+ oxidoreductase | H(+) + NADH(2-) + (4-hydroxyphenyl)acetaldehyde <-> 2-(4-hydroxyphenyl)ethanol + NAD(+) | intracellular | 1.1.1.1, 1.1.1.90 | MetaCyc_GJO8_1822_MONOMER or MetaCyc_GJO8_1823_MONOMER | -
R04777 | H(+) + CoA + p-Hydroxyphenylacetylglycine <-> glycine + 4-Hydroxyphenylacetyl-CoA | intracellular | 2.3.1.- | LBA0459 | -
R03943 | H(+) + S-adenosyl-L-homocysteine + Hordenine <-> S-adenosyl-L-methionine + N-methyltyraminium | intracellular | 2.1.1.- | LBA0632 | -